AGORA2 Bacillus cereus m1293: Reactions with no subsystem
Organism: Bacillus cereus m1293
30 reactions and 72 genes.

1. ATP synthase (four protons for one ATP), EC 3.6.3.14
   ADP [cytosol] + 4 H+ [extracellular space] + phosphate [cytosol] → ATP [cytosol] + H2O [cytosol] + 3 H+ [cytosol]
   Genes: unknown gene and BCERE0001_RS25300 and BCERE0001_RS25290 and (BCERE0001_RS14990 or BCERE0001_RS25320 or BCERE0001_RS22795 or BCERE0001_RS04505) and BCERE0001_RS25295 and BCERE0001_RS25285 and unknown gene and (WP_000847211.1 or BCERE0001_RS25280) and unknown gene

2. cytochrome oxidase bd (ubiquinol-8: 2 protons), EC 1.10.3.14
   2 H+ [cytosol] + 0.5 O2 [cytosol] + Ubiquinol-8 [cytosol] → H2O [cytosol] + 2 H+ [extracellular space] + Ubiquinone-8 [cytosol]
   Genes: 526973.3.1085_19.peg or 526973.3.1086_17.peg or 526973.3.3223_19.peg or 526973.3.3224_17.peg or 526973.3.666.peg or 526973.3.667_17.peg

3. menaquinol oxidase (7:2 protons), EC 1.10.3.12
   4 H+ [cytosol] + Menaquinol 7 [cytosol] + 0.5 O2 [cytosol] → H2O [cytosol] + 4 H+ [extracellular space] + Menaquinone 7 [cytosol]
   Genes: BCERE0001_RS03290 and BCERE0001_RS03280 and BCERE0001_RS03295 and BCERE0001_RS03285

4. Cytochrome-c reductase (menaquinol 7: 3 protons), EC 1.10.2.2
   2 Ferricytochrome c [cytosol] + H+ [cytosol] + Menaquinol 7 [cytosol] ⇌ 2 Ferrocytochrome C [cytosol] + 3 H+ [extracellular space] + Menaquinone 7 [cytosol]
   Genes: BCERE0001_RS07345 and BCERE0001_RS07355 and BCERE0001_RS07350

5. cytochrome-c oxidase (2 protons), EC 1.9.3.1
   2 Ferrocytochrome C + 2 H+ + 0.5 O2 → 2 Ferricytochrome c + H2O  (cytosol)
   Genes: BCERE0001_RS18430 or BCERE0001_RS18445 or BCERE0001_RS18435 or BCERE0001_RS18440

6. cytochrome-c oxidase (H+/e- = 2), EC 1.9.3.1
   2 Ferrocytochrome C [cytosol] + 6 H+ [cytosol] + 0.5 O2 [cytosol] → 2 Ferricytochrome c [cytosol] + H2O [cytosol] + 4 H+ [extracellular space]
   Genes: BCERE0001_RS18440 and BCERE0001_RS18435 and BCERE0001_RS18445 and BCERE0001_RS18430

7. FMNH2-dependent monooxygenase, EC 1.14.14.5
   Reduced FMN + Isethionic acid + O2 → FMN + glycolaldehyde + H2O + H+ + Sulfite  (cytosol)
   Genes: BCERE0001_RS13655 or WP_000422271.1

8. FMNH2-dependent monooxygenase (methanesulfonate), EC 1.14.14.34, 1.14.14.5, 1.14.14.
   Reduced FMN + methanesulfonate + O2 → formaldehyde + FMN + H2O + H+ + Sulfite  (cytosol)
   Genes: BCERE0001_RS13655 or WP_000422271.1

9. FMNH2-dependent monooxygenase (ethanesulfonate)
   ethanesulfonate + Reduced FMN + O2 → Acetaldehyde + FMN + H2O + H+ + Sulfite  (cytosol)
   Genes: BCERE0001_RS13655 or WP_000422271.1

10. FMNH2-dependent monooxygenase (butanesulfonate), EC 1.14.14.5
   butanesulfonate + Reduced FMN + O2 → Butanal + FMN + H2O + H+ + Sulfite  (cytosol)
   Genes: BCERE0001_RS13655 or WP_000422271.1

11. FMN-dependent monooxygenase (hexanesulfonate)
   Reduced FMN + hexanesulfonate + O2 → FMN + H2O + H+ + hexanal + Sulfite  (cytosol)
   Genes: WP_000422271.1 or BCERE0001_RS13655

12. FMNH2-dependent monooxygenase (sulfoacetate)
   Reduced FMN + O2 + sulfoacetate → FMN + glyoxylate + H2O + H+ + Sulfite  (cytosol)
   Genes: BCERE0001_RS13655 or WP_000422271.1

13. Fe2 NAD oxidoreductase
   2 Fe2+ + H+ + NAD+ ⇌ 2 Fe3+ + NADH  (cytosol)
   Genes: BCERE0001_RS24060 or BCERE0001_RS09930

14. bio1
   0.0079397 10-Formyltetrahydrofolate + 0.0079397 2-Demethylmenaquinone 8 + 0.0079397 5-Methyltetrahydrofolate + 0.0079397 acyl carrier protein + 0.0018061 Peptidoglycan polymer (n subunits) + 0.0079397 Adenosylcobalamin + 0.0018061 Anteisoheptadecanoyllipoteichoic acid (n=24), linked, unsubstituted + 0.0018061 Anteisoheptadecanoyllipoteichoic acid (n=24), linked, N-acetyl-D-glucosamine + 0.0018061 Anteisoheptadecanoyllipoteichoic acid (n=24), linked, D-alanine substituted + 0.0018061 Anteisoheptadecanoyllipoteichoic acid (n=24), linked, glucose substituted + 0.26756 L-alanine + 0.0079397 S-Adenosyl-L-methionine + 0.1934 L-arginine + 0.14833 L-asparagine + 0.14833 L-aspartate + 41.2914 ATP + 0.0079397 calcium(2+) + 0.0079397 Chloride + 0.0085871 cardiolipin (tetraoctadecanoyl, n-C18:0) + 0.0085871 cardiolipin (14-methyl-hexadecanoyl, anteiso-C17) + 0.0085871 cardiolipin (15-methyl-hexadecanoyl, iso-C17) + 0.0079397 CoA + 0.0079397 Co2+ + 0.026124 CTP + 0.0079397 Cu2+ + 0.056954 L-cysteine + 0.017309 dATP + 0.0095683 dCTP + 0.0095683 dGTP + DNA replication + 0.017309 dTTP + 0.0079397 FAD + 0.0079397 Fe2+ + 0.0079397 Fe3+ + 0.261 L-glutamine + 0.261 L-glutamate + 0.40933 Glycine + 0.0018061 glycerol teichoic acid (n=45), linked, unsubstituted + 0.0018061 glycerol teichoic acid (n=45), linked, D-ala substituted + 0.0018061 glycerol teichoic acid (n=45), linked, glucose substituted + 0.0079397 Reduced glutathione + 0.042403 GTP + 41.257 H+ + 0.081948 L-histidine + 0.0018061 Isoheptadecanoyllipoteichoic acid (n=24), linked, unsubstituted + 0.0018061 Isoheptadecanoyllipoteichoic acid (n=24), linked, N-acetyl-D-glucosamine + 0.0018061 Isoheptadecanoyllipoteichoic acid (n=24), linked, D-alanine substituted + 0.0018061 Isoheptadecanoyllipoteichoic acid (n=24), linked, glucose substituted + 0.27043 L-isoleucine + 0.0079397 potassium + 0.34746 L-leucine + 0.3237 L-lysine + 0.1135 L-methionine + 0.0079397 magnesium + 0.0079397 Mn2+ + 0.0079397 Menaquinone 8 + 0.0079397 NAD+ + 0.0079397 NADP+ + 0.0085871 phosphatidylethanolamine (dioctadecanoyl, n-C18:0) + 0.0085871 Phosphatidylethanolamine (14-methyl-hexadecanoyl, anteiso-C17) + 0.0085871 Phosphatidylethanolamine (15-methyl-hexadecanoyl, iso-C17) + 0.0085871 Phosphatidylglycerol (dioctadecanoyl, n-C18:0) + 0.0085871 Phosphatidylglycerol (14-methyl-hexadecanoyl, anteiso-C17) + 0.0085871 Phosphatidylglycerol (15-methyl-hexadecanoyl, iso-C17) + 0.17619 L-phenylalanine + 0.0079397 Protoheme + 0.16103 L-proline + Protein biosynthesis + 0.0079397 Putrescine + 0.0079397 Pyridoxal 5-phosphate + 0.0079397 Ubiquinone-8 + 0.0079397 Riboflavin + RNA transcription + 0.21675 L-serine + 0.0079397 Siroheme + 0.0079397 sulfate + 0.0079397 Spermidine + 0.0018061 Stearoyllipoteichoic acid (n=24), linked, unsubstituted + 0.0018061 Stearoyllipoteichoic acid (n=24), linked, N-acetyl-D-glucosamine + 0.0018061 Stearoyllipoteichoic acid (n=24), linked, D-alanine substituted + 0.0018061 Stearoyllipoteichoic acid (n=24), linked, glucose substituted + 0.0018061 minor teichoic acid (acetylgalactosamine glucose phosphate, n=30) + 0.001806 teichuronic acid (GlcA + GalNac, 45 repeating unit) + 0.0079397 5,6,7,8-Tetrahydrofolate + 0.0079397 Thiamine diphosphate + 0.18684 L-threonine + 0.054496 L-tryptophan + 0.11104 L-tyrosine + 0.0018061 Undecaprenyl diphosphate + 0.001806 UDP-D-glucuronate + 0.028225 UTP + 0.30772 L-valine + 0.0079397 Zinc → 0.0072242 Peptidoglycan polymer (n-1 subunits) + 41.257 ADP + 0.0079397 apoprotein + Produced biomass + 0.0079397 Cobinamide + 0.0079397 5,6-Dimethylbenzimidazole + 45.354 H2O + 41.2491 phosphate + 0.1849 Diphosphate  (cytosol)

15. flavin reductase (NAD), EC 1.5.1.36, 1.5.1.41
   H+ + NADH + Riboflavin → NAD+ + Reduced riboflavin  (cytosol)
   Genes: BCERE0001_RS19725

16. frdo, EC 1.18.1.2
   Reduced ferredoxin + NADP+ → Oxidized ferredoxin + H+ + NADPH  (cytosol)
   Genes: WP_001078293.1 or WP_000829779.1

17. hydrogenase (ubiquinone-8: 2 protons), EC 1.12.99.6
   Hydrogen [cytosol] + 2 H+ [cytosol] + Ubiquinone-8 [cytosol] → 2 H+ [extracellular space] + Ubiquinol-8 [cytosol]
   Genes: unknown genes and (BCERE0001_RS08880 or WP_000448876.1 or BCERE0001_RS24825 or WP_000381959.1 or BCERE0001_RS22990 or WP_001286187.1) and unknown genes

18. NADH dehydrogenase (ubiquinone-8 ), EC 1.6.5.3
   H+ + NADH + Ubiquinone-8 → NAD+ + Ubiquinol-8  (cytosol)
   Genes: (BCERE0001_RS23835 or BCERE0001_RS24185 or BCERE0001_RS23775 or WP_033688288.1 or WP_000856615.1 or WP_000950450.1 or BCERE0001_RS05990 or WP_001110201.1 or WP_000682081.1) or BCERE0001_RS27220

19. NADH dehydrogenase (ubiquinone-8 & 3.5 protons), EC 1.6.5.3
   4.5 H+ [cytosol] + NADH [cytosol] + Ubiquinone-8 [cytosol] → 3.5 H+ [extracellular space] + NAD+ [cytosol] + Ubiquinol-8 [cytosol]
   Genes: WP_001175558.1 or (BCERE0001_RS25215 and unknown genes and BCERE0001_RS25270 and BCERE0001_RS25225 and BCERE0001_RS25220 and unknown gene and BCERE0001_RS25205 and BCERE0001_RS25210 and unknown gene and BCERE0001_RS25240 and BCERE0001_RS25235 and BCERE0001_RS25230 and BCERE0001_RS25265)

20. NADH dehydrogenase (demethylmenaquinone-8 & 2.8 protons), EC 1.6.5.3
   2-Demethylmenaquinone 8 [cytosol] + 3.8 H+ [cytosol] + NADH [cytosol] → 2-Demethylmenaquinol 8 [cytosol] + 2.8 H+ [extracellular space] + NAD+ [cytosol]
   Genes: WP_001175558.1

21. NADH dehydrogenase (demethylmenaquinone-8 & 0 protons), EC 1.6.5.3
   2-Demethylmenaquinone 8 + H+ + NADH → 2-Demethylmenaquinol 8 + NAD+  (cytosol)
   Genes: (BCERE0001_RS23775 or BCERE0001_RS24185 or BCERE0001_RS23835 or WP_001110201.1 or WP_000682081.1 or WP_000856615.1 or WP_000950450.1 or BCERE0001_RS05990 or WP_033688288.1) or BCERE0001_RS27220

22. Nitrate reductase (Ubiquinol-8), EC 1.7.99.4
   2 H+ [cytosol] + Nitrate [cytosol] + Ubiquinol-8 [cytosol] → H2O [cytosol] + 2 H+ [extracellular space] + Nitrite [cytosol] + Ubiquinone-8 [cytosol]
   Genes: 526973.3.3327_3.peg or 526973.3.3328_4.peg or 526973.3.3329_2.peg or 526973.3.3330_1.peg

23. nitrite Reductase (NADH), EC 1.7.1.15
   5 H+ + 3 NADH + Nitrite → 2 H2O + 3 NAD+ + Ammonium  (cytosol)
   Genes: 526973.3.3313_49.peg or 526973.3.3314_52.peg

24. Nitrite reductase (NADP), EC 1.7.1.4
   5 H+ + 3 NADPH + Nitrite → 2 H2O + 3 NADP+ + Ammonium  (cytosol)
   Genes: 526973.3.3313_49.peg or 526973.3.3314_52.peg

25. sn-glycerol 3-phosphate:quinone oxidoreductase
   Glycerol 3-phosphate + Chinone ⇌ Dihydroxyacetone phosphate + Hydroquinone  (cytosol)
   Genes: WP_000672812.1

26. Cytochrome oxidase, proton pump (Menaquinol), EC 1.10.3.12
   4 H+ [cytosol] + Menaquinol 8 [cytosol] + 0.5 O2 [cytosol] → H2O [cytosol] + 4 H+ [extracellular space] + Menaquinone 8 [cytosol]
   Genes: 526973.3.5219_5.peg or 526973.3.5220_6.peg or 526973.3.5221_7.peg or 526973.3.5222_8.peg

27. NADH dehydrogenase (menaquinone-8 & 0 protons), EC 1.6.5.3
   H+ + Menaquinone 8 + NADH → Menaquinol 8 + NAD+  (cytosol)
   Genes: (WP_033688288.1 or WP_000856615.1 or BCERE0001_RS05990 or WP_000950450.1 or WP_000682081.1 or WP_001110201.1 or BCERE0001_RS23835 or BCERE0001_RS24185 or BCERE0001_RS23775) or BCERE0001_RS27220

28. cytochrome oxidase bd (menaquinol-8: 2 protons), EC 1.10.3.12
   2 H+ [cytosol] + Menaquinol 8 [cytosol] + 0.5 O2 [cytosol] → H2O [cytosol] + 2 H+ [extracellular space] + Menaquinone 8 [cytosol]
   Genes: 526973.3.1085_19.peg or 526973.3.1086_17.peg or 526973.3.3223_19.peg or 526973.3.3224_17.peg or 526973.3.666.peg or 526973.3.667_17.peg

29. NADH dehydrogenase (menaquinone-8 & 2 protons), EC 1.6.5.3
   3 H+ [cytosol] + Menaquinone 8 [cytosol] + NADH [cytosol] → 2 H+ [extracellular space] + Menaquinol 8 [cytosol] + NAD+ [cytosol]
   Genes: WP_001175558.1

30. Nitrate reductase (Menaquinol-8), EC 1.7.99.4
   2 H+ [cytosol] + Menaquinol 8 [cytosol] + Nitrate [cytosol] → H2O [cytosol] + 2 H+ [extracellular space] + Menaquinone 8 [cytosol] + Nitrite [cytosol]
   Genes: 526973.3.3327_3.peg or 526973.3.3328_4.peg or 526973.3.3329_2.peg or 526973.3.3330_1.peg